AGORA2 Staphylococcus aureus M0822: Naphthalene degradation
Organism: Staphylococcus aureus M0822
3 reactions and 1 gene.

reaction | equation | compartment | EC | gene rule | PMID
HSNOOX: salicylate,NADH:oxygen oxidoreductase | 4-Hydroxymethylsalicylate + 2 H+ + NADH + O2 => 4-Hydroxymethylcatechol + CO2 + H2O + NAD+ | cytosol | 1.14.13.1 | B463_RS15265 | -
MCREAOOX: salicylate,NADH:oxygen oxidoreductase | 2 H+ + m-Cresotic acid + NADH + O2 => 4-Methylcatechol + CO2 + H2O + NAD+ | cytosol | 1.14.13.1 | B463_RS15265 | -
SNOOX: salicylate,NADH:oxygen oxidoreductase | 3-Methylsalicylate + 2 H+ + NADH + O2 => 3-Methylcatechol + CO2 + H2O + NAD+ | cytosol | 1.14.13.1 | B463_RS15265 | -